Streptomycin biosynthesis - Cellulomonas sp. ES6
KEGG pathway cele00521
Organism: Cellulomonas sp. ES6 (Prokaryotes > Bacteria > Actinomycetota > Cellulomonas)
The steps and any description are KEGG's general ones. This genome's genes are matched to them by orthology.
Only part of this genome's gene assignments is listed here.
Class: Metabolism > Biosynthesis of other secondary metabolites

dTDP-L-Rha biosynthesis, Glc-1P => dTDP-L-Rha (module M00793, complete in this genome)
(1) D-Glucose 1-phosphate => dTDP-glucose. dTTP + D-Glucose 1-phosphate <=> Diphosphate + dTDP-glucose (R02328, EC 2.7.7.24). Catalysed by glucose-1-phosphate thymidylyltransferase: rfbA (P9841_16675).
(2) dTDP-glucose => dTDP-4-oxo-6-deoxy-D-glucose. dTDP-glucose <=> dTDP-4-oxo-6-deoxy-D-glucose + H2O (R06513, EC 4.2.1.46). Catalysed by dTDP-glucose 4,6-dehydratase: rfbB (P9841_16630).
(3) dTDP-4-oxo-6-deoxy-D-glucose <=> dTDP-4-dehydro-beta-L-rhamnose (R06514, EC 5.1.3.13). Catalysed by dTDP-4-dehydrorhamnose 3,5-epimerase: rfbC (P9841_06355), rfbC (P9841_16730).
(4) dTDP-4-dehydro-beta-L-rhamnose => dTDP-L-rhamnose. dTDP-L-rhamnose + NADP+ <=> dTDP-4-dehydro-beta-L-rhamnose + NADPH + H+ (R02777, EC 1.1.1.133). Catalysed by dTDP-4-dehydrorhamnose reductase: rfbD (P9841_16735).

Further reactions
D-Glucose 1-phosphate <=> D-Glucose 6-phosphate (R08639, EC 5.4.2.2). Catalysed by phosphoglucomutase: pgm (P9841_09935).
D-Glucose => D-Glucose 6-phosphate. ATP + D-Glucose <=> ADP + D-Glucose 6-phosphate (R00299, EC 2.7.1.2). Catalysed by glucokinase: P9841_12220.

Modules complete in this genome
dTDP-L-Rha biosynthesis, Glc-1P => dTDP-L-Rha (M00793)
